# O-Antigen nucleotide sugar biosynthesis - Escherichia coli O157:H7 Xuzhou21 (EHEC)
KEGG pathway elx00541
Organism: Escherichia coli O157:H7 Xuzhou21 (EHEC) (Prokaryotes > Bacteria > Enterobacteria > Escherichia)
Genes are placed on KEGG's reference pathway by orthology. The organism may not use every step.
Class: Metabolism > Glycan biosynthesis and metabolism

## Und-P-alpha-L-Ara4N biosynthesis, UDP-Glc => UDP-L-Ara4FN => Und-P-alpha-L-Ara4N (module M00761, complete in this genome)
(1) UDP-glucose => UDP-glucuronate. UDP-glucose + H2O + 2 NAD+ <=> UDP-glucuronate + 2 NADH + 2 H+ (R00286, EC 1.1.1.22). Catalysed by UDPglucose 6-dehydrogenase: CDCO157_2611.
(2) UDP-glucuronate => UDP-L-Ara4O. UDP-glucuronate + NAD+ <=> UDP-L-Ara4O + CO2 + NADH + H+ (R07658, EC 1.1.1.305). Catalysed by UDP-4-amino-4-deoxy-L-arabinose formyltransferase / UDP-glucuronic acid dehydrogenase (UDP-4-keto-hexauronic acid decarboxylating): CDCO157_2906.
(3) UDP-L-Ara4O => UDP-L-Ara4N. UDP-L-Ara4O + L-Glutamate <=> UDP-L-Ara4N + 2-Oxoglutarate (R07659, EC 2.6.1.87). Catalysed by UDP-4-amino-4-deoxy-L-arabinose-oxoglutarate aminotransferase: CDCO157_2904.
(4) UDP-L-Ara4N => UDP-L-Ara4FN. 10-Formyltetrahydrofolate + UDP-L-Ara4N <=> Tetrahydrofolate + UDP-L-Ara4FN (R07660, EC 2.1.2.13). Catalysed by UDP-4-amino-4-deoxy-L-arabinose formyltransferase / UDP-glucuronic acid dehydrogenase (UDP-4-keto-hexauronic acid decarboxylating): CDCO157_2906.
(5) UDP-L-Ara4FN => Undecaprenyl phosphate alpha-L-Ara4FN. UDP-L-Ara4FN + di-trans,poly-cis-Undecaprenyl phosphate <=> Undecaprenyl phosphate alpha-L-Ara4FN + UDP (R07661, EC 2.4.2.53). Catalysed by undecaprenyl-phosphate 4-deoxy-4-formamido-L-arabinose transferase: CDCO157_2905.
(6) Undecaprenyl phosphate alpha-L-Ara4FN => Undecaprenyl phosphate alpha-L-Ara4N. Undecaprenyl phosphate alpha-L-Ara4FN + H2O <=> Undecaprenyl phosphate alpha-L-Ara4N + Formate (R07662, EC 3.5.1.-). Catalysed by undecaprenyl phosphate-alpha-L-ara4FN deformylase: CDCO157_2907.

## ADP-LDmanHep biosynthesis, sedoheptulose-7P => ADP-LDmanHep (module M00064, complete in this genome)
(1) Sedoheptulose 7-phosphate <=> D-glycero-beta-D-manno-Heptose 7-phosphate (R05645, EC 5.3.1.28). Catalysed by D-sedoheptulose 7-phosphate isomerase: gmhA (CDCO157_0246).
(2) D-glycero-beta-D-manno-Heptose 7-phosphate => D-glycero-beta-D-manno-Heptose 1,7-bisphosphate. ATP + D-glycero-beta-D-manno-Heptose 7-phosphate <=> ADP + D-glycero-beta-D-manno-Heptose 1,7-bisphosphate (R05646, EC 2.7.1.167). Catalysed by D-beta-D-heptose 7-phosphate kinase / D-beta-D-heptose 1-phosphate adenosyltransferase: CDCO157_3676.
(3) D-glycero-beta-D-manno-Heptose 1,7-bisphosphate => D-glycero-beta-D-manno-Heptose 1-phosphate. D-glycero-beta-D-manno-Heptose 1,7-bisphosphate + H2O <=> D-glycero-beta-D-manno-Heptose 1-phosphate + Orthophosphate (R05647, EC 3.1.3.82). Catalysed by D-glycero-D-manno-heptose 1,7-bisphosphate phosphatase: CDCO157_0201.
(4) D-glycero-beta-D-manno-Heptose 1-phosphate => ADP-D-glycero-beta-D-manno-heptose. ATP + D-glycero-beta-D-manno-Heptose 1-phosphate <=> Diphosphate + ADP-D-glycero-beta-D-manno-heptose (R05644, EC 2.7.7.70). Catalysed by D-beta-D-heptose 7-phosphate kinase / D-beta-D-heptose 1-phosphate adenosyltransferase: CDCO157_3676.
(5) ADP-D-glycero-beta-D-manno-heptose <=> ADP-L-glycero-beta-D-manno-heptose (R05176, EC 5.1.3.20). Catalysed by ADP-L-glycero-D-manno-heptose 6-epimerase: rfaD (CDCO157_4234).

## CMP-KDO biosynthesis, ribulose-5P => CMP-KDO (module M00063, complete in this genome)
(1) D-Ribulose 5-phosphate <=> D-Arabinose 5-phosphate. D-Arabinose 5-phosphate <=> D-Ribulose 5-phosphate (R01530, EC 5.3.1.13). Catalysed by arabinose-5-phosphate isomerase: CDCO157_3817.
(2) D-Arabinose 5-phosphate => 3-Deoxy-D-manno-octulosonate 8-phosphate. 3-Deoxy-D-manno-octulosonate 8-phosphate + Orthophosphate <=> Phosphoenolpyruvate + D-Arabinose 5-phosphate + H2O (R03254, EC 2.5.1.55). Catalysed by 2-dehydro-3-deoxyphosphooctonate aldolase (KDO 8-P synthase): CDCO157_1648.
(3) 3-Deoxy-D-manno-octulosonate 8-phosphate => 3-Deoxy-D-manno-octulosonate. 3-Deoxy-D-manno-octulosonate 8-phosphate + H2O <=> 3-Deoxy-D-manno-octulosonate + Orthophosphate (R03350, EC 3.1.3.45). Catalysed by 3-deoxy-D-manno-octulosonate 8-phosphate phosphatase (KDO 8-P phosphatase): CDCO157_3818.
(4) 3-Deoxy-D-manno-octulosonate => CMP-3-deoxy-D-manno-octulosonate. CTP + 3-Deoxy-D-manno-octulosonate <=> Diphosphate + CMP-3-deoxy-D-manno-octulosonate (R03351, EC 2.7.7.38). Catalysed by 3-deoxy-manno-octulosonate cytidylyltransferase (CMP-KDO synthetase): CDCO157_0977.

## dTDP-D-Fuc4NAc biosynthesis, Glc-1P => dTDP-D-Fuc4NAc (module M01025, complete in this genome)
(1) D-Glucose 1-phosphate => dTDP-glucose. dTTP + D-Glucose 1-phosphate <=> Diphosphate + dTDP-glucose (R02328, EC 2.7.7.24). Catalysed by glucose-1-phosphate thymidylyltransferase: CDCO157_4459.
(2) dTDP-glucose => dTDP-4-oxo-6-deoxy-D-glucose. dTDP-glucose <=> dTDP-4-oxo-6-deoxy-D-glucose + H2O (R06513, EC 4.2.1.46). Catalysed by dTDP-glucose 4,6-dehydratase: CDCO157_4458.
(3) dTDP-4-oxo-6-deoxy-D-glucose => dTDP-4-amino-4,6-dideoxy-D-galactose. dTDP-4-amino-4,6-dideoxy-D-galactose + 2-Oxoglutarate <=> dTDP-4-oxo-6-deoxy-D-glucose + L-Glutamate (R04438, EC 2.6.1.59). Catalysed by dTDP-4-amino-4,6-dideoxygalactose transaminase: CDCO157_4461.
(4) dTDP-4-amino-4,6-dideoxy-D-galactose => dTDP-4-acetamido-4,6-dideoxy-alpha-D-galactose. Acetyl-CoA + dTDP-4-amino-4,6-dideoxy-D-galactose <=> CoA + dTDP-4-acetamido-4,6-dideoxy-alpha-D-galactose (R10142, EC 2.3.1.210). Catalysed by dTDP-4-amino-4,6-dideoxy-D-galactose acyltransferase: CDCO157_4460.

## GDP-D-Rha4N biosynthesis, Fru-6P => GDP-D-Rha4N (module M01006, complete in this genome)
(1) D-Fructose 6-phosphate => D-Mannose 6-phosphate. D-Mannose 6-phosphate <=> D-Fructose 6-phosphate (R00772, EC 5.3.1.8). Catalysed by mannose-6-phosphate isomerase: CDCO157_2156.
(2) D-Mannose 6-phosphate <=> D-Mannose 1-phosphate (R01818, EC 5.4.2.8). Catalysed by phosphomannomutase: CDCO157_2614, CDCO157_2633.
(3) D-Mannose 1-phosphate <=> GDP-mannose. GTP + D-Mannose 1-phosphate <=> Diphosphate + GDP-mannose (R00885, EC 2.7.7.13). Catalysed by mannose-1-phosphate guanylyltransferase: CDCO157_2615, CDCO157_2634.
(4) GDP-mannose => GDP-4-dehydro-6-deoxy-D-mannose. GDP-mannose <=> GDP-4-dehydro-6-deoxy-D-mannose + H2O (R00888, EC 4.2.1.47). Catalysed by GDPmannose 4,6-dehydratase: CDCO157_2618, CDCO157_2638.
(5) GDP-4-dehydro-6-deoxy-D-mannose => GDP-4-amino-4,6-dideoxy-alpha-D-mannose. GDP-4-amino-4,6-dideoxy-alpha-D-mannose + 2-Oxoglutarate <=> GDP-4-dehydro-6-deoxy-D-mannose + L-Glutamate (R10460, EC 2.6.1.102). Catalysed by perosamine synthetase: CDCO157_2621.

## UDP-ManNAcA biosynthesis, UDP-GlcNAc => UDP-ManNAcA (module M01014, complete in this genome)
(1) UDP-N-acetyl-alpha-D-glucosamine <=> UDP-N-acetyl-D-mannosamine (R00420, EC 5.1.3.14). Catalysed by UDP-N-acetylglucosamine 2-epimerase (non-hydrolysing): CDCO157_4456.
(2) UDP-N-acetyl-D-mannosamine => UDP-N-acetyl-D-mannosaminouronate. UDP-N-acetyl-D-mannosamine + 2 NAD+ + H2O <=> UDP-N-acetyl-D-mannosaminouronate + 2 NADH + 2 H+ (R03317, EC 1.1.1.336). Catalysed by UDP-N-acetyl-D-mannosaminuronic acid dehydrogenase: wecC (CDCO157_4457).

## GDP-DDmanHep biosynthesis, sedoheptulose-7P => GDP-DDmanHep (module M01028, partly present)
(1) Sedoheptulose 7-phosphate <=> D-glycero-alpha-D-manno-Heptose 7-phosphate (R09769, EC 5.3.1.28). Catalysed by D-sedoheptulose 7-phosphate isomerase: gmhA.
(2) D-glycero-alpha-D-manno-Heptose 7-phosphate => D-glycero-alpha-D-manno-Heptose 1,7-bisphosphate. Reaction R09770. No gene is listed for this step.
(3) D-glycero-alpha-D-manno-Heptose 1,7-bisphosphate => D-glycero-alpha-D-manno-Heptose 1-phosphate. D-glycero-alpha-D-manno-Heptose 1,7-bisphosphate + H2O <=> D-glycero-alpha-D-manno-Heptose 1-phosphate + Orthophosphate (R09771, EC 3.1.3.83). Catalysed by D-glycero-D-manno-heptose 1,7-bisphosphate phosphatase: CDCO157_0201.
(4) D-glycero-alpha-D-manno-Heptose 1-phosphate => GDP-D-glycero-alpha-D-manno-heptose. Reaction R09772. No gene is listed for this step.

## Further reactions
N-Acetyl-D-mannosamine => N-Acetyl-D-mannosamine 6-phosphate. ATP + N-Acetyl-D-mannosamine <=> ADP + N-Acetyl-D-mannosamine 6-phosphate (R02705, EC 2.7.1.60). Catalysed by N-acylmannosamine kinase: CDCO157_3836.
GDP-4-amino-4,6-dideoxy-alpha-D-mannose => GDP-4-acetamido-4,6-dideoxy-alpha-D-mannose. Acetyl-CoA + GDP-4-amino-4,6-dideoxy-alpha-D-mannose <=> CoA + GDP-4-acetamido-4,6-dideoxy-alpha-D-mannose (R10514, EC 2.3.1.227). Catalysed by GDP-perosamine N-acetyltransferase: CDCO157_2613.
GDP-4-dehydro-6-deoxy-D-mannose => GDP-L-fucose. GDP-L-fucose + NADP+ <=> GDP-4-dehydro-6-deoxy-D-mannose + NADPH + H+ (R05692, EC 1.1.1.271). Catalysed by GDP-L-fucose synthase: CDCO157_2617, CDCO157_2637.
N-Acetylneuraminate => N-Acetyl-D-mannosamine. N-Acetylneuraminate <=> N-Acetyl-D-mannosamine + Pyruvate (R01811, EC 4.1.3.3). Catalysed by N-acetylneuraminate lyase: CDCO157_3839.
D-Glucose 1-phosphate <=> UDP-glucose. UTP + D-Glucose 1-phosphate <=> Diphosphate + UDP-glucose (R00289, EC 2.7.7.9). Catalysed by UTP--glucose-1-phosphate uridylyltransferase: CDCO157_1667, CDCO157_2626.
N-Acetyl-alpha-D-glucosamine 1-phosphate => UDP-N-acetyl-alpha-D-glucosamine. UTP + N-Acetyl-alpha-D-glucosamine 1-phosphate <=> Diphosphate + UDP-N-acetyl-alpha-D-glucosamine (R00416, EC 2.7.7.23). Catalysed by bifunctional UDP-N-acetylglucosamine pyrophosphorylase / glucosamine-1-phosphate N-acetyltransferase: glmU (CDCO157_4408).

## Modules complete in this genome
CMP-KDO biosynthesis, ribulose-5P => CMP-KDO (M00063)
ADP-LDmanHep biosynthesis, sedoheptulose-7P => ADP-LDmanHep (M00064)
Und-P-alpha-L-Ara4N biosynthesis, UDP-Glc => UDP-L-Ara4FN => Und-P-alpha-L-Ara4N (M00761)
GDP-L-Fuc biosynthesis, GDP-Man => GDP-L-Fuc (M01016)
GDP-D-Rha4N biosynthesis, Fru-6P => GDP-D-Rha4N (M01006)
UDP-ManNAcA biosynthesis, UDP-GlcNAc => UDP-ManNAcA (M01014)
GDP-D-Rha4NAc biosynthesis, GDP-Man => GDP-D-Rha4N => GDP-D-Rha4NAc (M01020)
dTDP-D-Fuc4NAc biosynthesis, Glc-1P => dTDP-D-Fuc4NAc (M01025)
